One subsystem of AGORA2 Helicobacter pylori J99, a genome-scale metabolic model of Helicobacter pylori J99, version 2.01: 11 reactions and 7 genes.
Reactions are grouped by the subsystem they have in other AGORA2 strains.

1. (R)-2,3-Dihydroxy-3-methylpentanoate:NADP+ oxidoreductase, EC 1.1.1.86
   (R)-2,3-Dihydroxy-3-methylpentanoate + NADP+ <=> (R)-3-Hydroxy-3-methyl-2-oxopentanoate + H+ + NADPH  (cytoplasm)
   Genes: YH61_RS03270 or WP_001207810.1 or YH61_RS03270 or WP_001207810.1

2. (S)-2-Aceto-2-hydroxybutanoate isomerase, EC 1.1.1.86, 5.4.99.3
   (S)-2-Aceto-2-hydroxybutanoate <=> (R)-3-Hydroxy-3-methyl-2-oxopentanoate  (cytoplasm)
   Genes: WP_001207810.1 or YH61_RS03270 or YH61_RS03270 or WP_001207810.1

3. acetolactate synthase, EC 2.2.1.6
   H+ + 2 Pyruvate => (S)-2-Acetolactate + CO2  (cytoplasm)
   Genes: WP_001232621.1

4. pyruvatethiamin diphosphate acetaldehydetransferase, EC 2.2.1.6
   H+ + Pyruvate + Thiamine diphosphate => CO2 + Hydroxy ethyl Thiamin diphosphate  (cytoplasm)
   Genes: WP_001232621.1

5. Isoleucine Transaminase, EC 2.6.1.42
   2-Oxoglutarate + L-isoleucine <=> 3-methyl-2-oxopentanoate + L-glutamate  (cytoplasm)
   Genes: 85963.7.1480_18.peg

6. 2-oxoisovalerate dehydrogenase (acylating; 3-methyl-2-oxopentanoate), EC 1.2.1.25
   3-methyl-2-oxopentanoate + CoA + NAD+ => 2-methylbutanoyl-CoA(4-) + CO2 + NADH  (cytoplasm)

7. Leucine Transaminase, EC 2.6.1.42, 2.6.1.6, 2.6.1.67
   2-Oxoglutarate + L-leucine <=> 4-methyl-2-oxopentanoate + L-glutamate  (cytoplasm)
   Genes: 85963.7.1480_18.peg

8. 2-oxoisovalerate dehydrogenase (acylating; 4-methyl-2-oxopentaoate), EC 1.2.1.25
   4-methyl-2-oxopentanoate + CoA + NAD+ <=> CO2 + Isovaleryl-CoA + NADH  (cytoplasm)

9. Valine Transaminase, EC 2.6.1.42, 2.6.1.6
   2-Oxoglutarate + L-valine <=> 3-methyl-2-oxobutanoate + L-glutamate  (cytoplasm)
   Genes: 85963.7.1480_18.peg

10. 2-Methylacetyl-CoA thiolase, EC 2.3.1.16
   2-methylacetoacetyl-CoA(4-) + CoA => Acetyl-CoA + Propanoyl-CoA  (cytoplasm)
   Genes: YH61_RS01590

11. 3-oxoacid CoA-transferase (Succinyl-CoA: acetoacetate), EC 2.8.3.5
   Acetoacetate + Succinyl-CoA <=> Acetoacetyl-CoA + Succinate  (cytoplasm)
   Genes: YH61_RS01600 or YH61_RS01595

Subsystem: Valine, leucine, and isoleucine metabolism